Pantothenate and CoA biosynthesis in Gardnerella vaginalis
Subsystem of 2702.424 (emmamglass/bacterialvaginosis_interactions), a genome-scale metabolic model of Gardnerella vaginalis. It holds 10 reactions and 6 genes.
The model file names no subsystems; reactions are grouped by the subsystem or pathway that their identifiers have in BiGG, VMH, KEGG or MetaCyc, so a group may be only a fragment of its pathway.
Gene identifiers with a prefix, such as gva:HMPREF0424_1194, appear to be sequence matches in KEGG and can belong to other species.

reaction | equation | compartment | EC | gene rule | PMID
rxn06023_c: CoA:apo-[acyl-carrier-protein] pantetheinephosphotransferase | apo-ACP + CoA ⇌ Adenosine 3-5-bisphosphate + ACP | cytosol | 2.7.8.-, 2.7.8.7 | gva:HMPREF0424_1194 | -
rxn02128_c: ATP:pantothenate 4'-phosphotransferase | Pantetheine + ATP ⇌ Phosphopantetheine + ADP + H+ | cytosol | 2.7.1.33, 2.7.1.34 | gva:HMPREF0424_1063 | -
rxn32643_c: Pantetheine-Phosphate Adenylyltransferase | Phosphopantetheine + ATP → PPi + Dephospho-CoA | cytosol | 2.7.7.3 | gva:HMPREF0424_0332 | -
rxn33067_c: Dephospho-Coa Kinase | Dephospho-CoA + ATP → ADP + CoA + H+ | cytosol | 2.7.1.24 | gva:HMPREF0424_0605 | -
rxn03047_c: ATP:pantothenate 4'-phosphotransferase | N-Pantothenoylcysteine + ATP ⇌ (R)-4'-Phosphopantothenoyl-L-cysteine + ADP + H+ | cytosol | 2.7.1.33 | gva:HMPREF0424_1063 | -
rxn33164_c: Acetolactate Synthase | 2 Pyruvate + H+ → ALCTT + CO2 | cytosol | 2.2.1.6 | gva:HMPREF0424_1043 | -
rxn02130_c: (R)-pantetheine amidohydrolase | H2O + Pantetheine ⇌ PAN + Cysteamine | cytosol | 3.5.1.92 | - | -
rxn12510_c: ATP:pantothenate 4'-phosphotransferase | PAN + ATP ⇌ 4-phosphopantothenate + ADP + H+ | cytosol | 2.7.1.33 | gva:HMPREF0424_1063 | -
rxn01792_c: Pantothenate amidohydrolase | H2O + PAN ⇌ beta-Alanine + Pantoate | cytosol | 3.5.1.22 | - | -
rxn37906_c: (R)-Pantoate:NADP+ 2-oxidoreductase | Pantoate + NADP ⇌ 2-Dehydropantoate + NADPH + H+ | cytosol | 1.1.1.169 | gva:HMPREF0424_1333 | -

Genes: gva:HMPREF0424_1333, gva:HMPREF0424_1194, gva:HMPREF0424_0605, gva:HMPREF0424_0332, gva:HMPREF0424_1063, gva:HMPREF0424_1043